Glycolysis / Gluconeogenesis in an organism or community that the file does not name
Subsystem of XR_BF (itsamit/BovineGut), a genome-scale metabolic model of an organism or community that the file does not name. It holds 39 reactions and 44 genes.
The model file names no subsystems; reactions are grouped by the subsystem or pathway that their identifiers have in BiGG, VMH, KEGG or MetaCyc, so a group may be only a fragment of its pathway.

reaction | equation | compartment | EC | gene rule | PMID
ATP oxaloacetate carboxy lyase transphosphorylatingphosphoenolpyruvate forming | Oxaloacetate + ATP → CO2 + Phosphoenolpyruvate + ADP | c0bf | 4.1.1.49 | fig|6666666.1032887.peg.2972 | -
ITP oxaloacetate carboxy lyase adding ITP phosphoenolpyruvate forming | ITP + Oxaloacetate ⇌ IDP + CO2 + Phosphoenolpyruvate | c0bf | 4.1.1.32 | fig|6666666.1032887.peg.351 | -
ATP pyruvate 2 O phosphotransferase | ATP + Pyruvate ⇌ ADP + Phosphoenolpyruvate + H+ | c0bf | 2.7.1.40 | fig|6666666.1032887.peg.3053 | -
2 phospho D glycerate hydro lyase phosphoenolpyruvate forming | 2-Phospho-D-glycerate ⇌ H2O + Phosphoenolpyruvate | c0bf | 4.2.1.11 | fig|6666666.1032887.peg.2130 | -
D-Glyceraldehyde-3-phosphate:NAD+ oxidoreductase(phosphorylating) | NAD + Phosphate + Glyceraldehyde3-phosphate ⇌ 1,3-Bisphospho-D-glycerate + NADH + H+ | c0bf | 1.2.1.12, 1.2.1.59 | fig|6666666.1032887.peg.3739 | -
ATP:3-phospho-D-glycerate 1-phosphotransferase | ATP + 3-Phosphoglycerate ⇌ ADP + 1,3-Bisphospho-D-glycerate | c0bf | 2.7.2.3 | fig|6666666.1032887.peg.3740 or fig|6666666.1032887.peg.2595 | -
3 phospho D glycerate 1 2 phosphomutase | H+ + 1,3-Bisphospho-D-glycerate ⇌ DPG | c0bf | 5.4.2.1, 5.4.2.4 | fig|6666666.1032887.peg.2827 | -
GTP oxaloacetate carboxy lyase adding GTPphosphoenolpyruvate forming | GTP + Oxaloacetate → CO2 + GDP + Phosphoenolpyruvate | c0bf | 4.1.1.32 | fig|6666666.1032887.peg.351 | -
(S)-Lactate:NAD+ oxidoreductase | NAD + L-Lactate ⇌ NADH + Pyruvate + H+ | c0bf | 1.1.1.27 | fig|6666666.1032887.peg.116 or fig|6666666.1032887.peg.116 | -
pyruvate thiamin diphosphate acetaldehydetransferase decarboxylating | Pyruvate + TPP + H+ → 2-Hydroxyethyl-ThPP + CO2 | c0bf | 1.2.4.1, 2.2.1.6, 4.1.1.1 | (fig|6666666.1032887.peg.34 or fig|6666666.1032887.peg.3628) and (fig|6666666.1032887.peg.3627 or fig|6666666.1032887.peg.3624) | -
D glyceraldehyde 3 phosphate aldose ketose isomerase | Glyceraldehyde3-phosphate ⇌ Glycerone-phosphate | c0bf | 5.3.1.1 | fig|6666666.1032887.peg.3741 | -
D-Glucose-1-phosphate:D-glucose-1-phosphate 6-phosphotransferase | 2 H+ + 2 Glucose-1-phosphate ⇌ alpha-D-glucose-1,6-biphosphate + D-Glucose | c0bf | 2.7.1.41 | fig|6666666.1032887.peg.2509 or fig|6666666.1032887.peg.4022 | -
D glucose 1 epimerase | D-Glucose ⇌ beta-D-Glucose | c0bf | 5.1.3.3 | fig|6666666.1032887.peg.2123 | -
ATP beta D glucose 6 phosphotransferase | ATP + beta-D-Glucose ⇌ ADP + H+ + beta-D-Glucose 6-phosphate | c0bf | 2.7.1.1, 2.7.1.2 | fig|6666666.1032887.peg.3243 | -
beta-D-Glucose 6-phosphate ketol-isomerase | beta-D-Glucose 6-phosphate ⇌ D-fructose-6-phosphate | c0bf | 5.3.1.9 | fig|6666666.1032887.peg.1136 | -
alpha-D-Glucose 6-phosphate ketol-isomerase | D-glucose-6-phosphate ⇌ beta-D-Glucose 6-phosphate | c0bf | 5.1.3.15, 5.3.1.9 | fig|6666666.1032887.peg.1136 | -
Protein-N(pai)-phosphohistidine:sugar N(pai)-phosphotransferase | D-Glucose + Protein N-pros-phosphohistidine → Protein histidine + D-glucose-6-phosphate | c0bf | 2.7.1.69 | - | -
alpha-D-Glucose 1-phosphate 1,6-phosphomutase | Glucose-1-phosphate ⇌ D-glucose-6-phosphate | c0bf | 5.4.2.2, 5.4.2.5 | fig|6666666.1032887.peg.650 | -
protein-N(pi)-phosphohistidine:D-glucose 6-phosphotransferase | D-Glucose + Protein N-pros-phosphohistidine ⇌ 6-O-phosphonato-alpha-D-glucopyranose + Protein histidine | c0bf | - | - | -
2-Phospho-D-glycerate 2,3-phosphomutase | 2-Phospho-D-glycerate ⇌ 3-Phosphoglycerate | c0bf | 5.4.2.1, 5.4.2.11, 5.4.2.12 | fig|6666666.1032887.peg.311 | -
Ethanol:NAD+ oxidoreductase | Ethanol + NAD ⇌ NADH + H+ + Acetaldehyde | c0bf | 1.1.1.1, 1.1.1.71 | fig|6666666.1032887.peg.3597 or fig|6666666.1032887.peg.578 or fig|6666666.1032887.peg.578 or fig|6666666.1032887.peg.3597 | -
Acetaldehyde:NAD+ oxidoreductase | H2O + NAD + Acetaldehyde → NADH + Acetate + 2 H+ | c0bf | 1.2.1.3, 1.2.1.5 | fig|6666666.1032887.peg.4136 | -
ATP oxaloacetate carboxy lyase transphosphorylatingphosphoenolpyruvate forming | Oxaloacetate + ATP → CO2 + Phosphoenolpyruvate + ADP | c0pr | 4.1.1.49 | fig|6666666.670881.peg.2389 | -
ITP oxaloacetate carboxy lyase adding ITP phosphoenolpyruvate forming | Oxaloacetate + ITP ⇌ Phosphoenolpyruvate + IDP + CO2 | c0pr | 4.1.1.32 | fig|6666666.670881.peg.2569 | -
ATP pyruvate 2 O phosphotransferase | ATP + Pyruvate ⇌ ADP + Phosphoenolpyruvate + H+ | c0pr | 2.7.1.40 | fig|6666666.670881.peg.705 | -
2 phospho D glycerate hydro lyase phosphoenolpyruvate forming | 2-Phospho-D-glycerate ⇌ H2O + Phosphoenolpyruvate | c0pr | 4.2.1.11 | fig|6666666.670881.peg.1163 or fig|6666666.670881.peg.1773 | -
D-Glyceraldehyde-3-phosphate:NAD+ oxidoreductase(phosphorylating) | NAD + Phosphate + Glyceraldehyde3-phosphate ⇌ 1,3-Bisphospho-D-glycerate + NADH + H+ | c0pr | 1.2.1.12, 1.2.1.59 | fig|6666666.670881.peg.1764 | -
ATP:3-phospho-D-glycerate 1-phosphotransferase | ATP + 3-Phosphoglycerate ⇌ ADP + 1,3-Bisphospho-D-glycerate | c0pr | 2.7.2.3 | fig|6666666.670881.peg.1723 | -
3 phospho D glycerate 1 2 phosphomutase | H+ + 1,3-Bisphospho-D-glycerate ⇌ DPG | c0pr | 5.4.2.1, 5.4.2.4 | fig|6666666.670881.peg.304 or fig|6666666.670881.peg.1026 | -
GTP oxaloacetate carboxy lyase adding GTPphosphoenolpyruvate forming | Oxaloacetate + GTP → CO2 + GDP + Phosphoenolpyruvate | c0pr | 4.1.1.32 | fig|6666666.670881.peg.2569 | -
D glyceraldehyde 3 phosphate aldose ketose isomerase | Glyceraldehyde3-phosphate ⇌ Glycerone-phosphate | c0pr | 5.3.1.1 | fig|6666666.670881.peg.1960 | -
D-Glucose-1-phosphate:D-glucose-1-phosphate 6-phosphotransferase | 2 H+ + 2 Glucose-1-phosphate → alpha-D-glucose-1,6-biphosphate + D-Glucose | c0pr | 2.7.1.41 | fig|6666666.670881.peg.2365 or fig|6666666.670881.peg.910 | - Closed in the default model.
D glucose 1 epimerase | D-Glucose ⇌ beta-D-Glucose | c0pr | 5.1.3.3 | fig|6666666.670881.peg.430 or fig|6666666.670881.peg.433 | -
2-Phospho-D-glycerate 2,3-phosphomutase | 2-Phospho-D-glycerate ⇌ 3-Phosphoglycerate | c0pr | 5.4.2.1, 5.4.2.11, 5.4.2.12 | fig|6666666.670881.peg.2464 | -
alpha-D-Glucose 1-phosphate 1,6-phosphomutase | Glucose-1-phosphate ⇌ D-glucose-6-phosphate | c0pr | 5.4.2.2, 5.4.2.5 | fig|6666666.670881.peg.1133 or fig|6666666.670881.peg.1883 | -
alpha-D-Glucose 6-phosphate ketol-isomerase | D-glucose-6-phosphate ⇌ beta-D-Glucose 6-phosphate | c0pr | 5.1.3.15, 5.3.1.9 | fig|6666666.670881.peg.1882 | -
beta-D-Glucose 6-phosphate ketol-isomerase | beta-D-Glucose 6-phosphate ⇌ D-fructose-6-phosphate | c0pr | 5.3.1.9 | fig|6666666.670881.peg.1882 | -
pyruvate thiamin diphosphate acetaldehydetransferase decarboxylating | TPP + Pyruvate + H+ → 2-Hydroxyethyl-ThPP + CO2 | c0pr | 1.2.4.1, 2.2.1.6, 4.1.1.1 | fig|6666666.670881.peg.1138 and fig|6666666.670881.peg.1137 | -
rxn00544 | 2-Hydroxyethyl-ThPP → Acetaldehyde + TPP | c0pr | 4.1.1.1 | unknown gene | -

Genes: fig|6666666.1032887.peg.2972, fig|6666666.1032887.peg.351, fig|6666666.1032887.peg.3053, fig|6666666.1032887.peg.3739, fig|6666666.1032887.peg.4136, fig|6666666.1032887.peg.1136, fig|6666666.1032887.peg.116, fig|6666666.1032887.peg.3741, fig|6666666.1032887.peg.3243, fig|6666666.1032887.peg.2509, fig|6666666.1032887.peg.4022, fig|6666666.1032887.peg.3740, fig|6666666.1032887.peg.2595, fig|6666666.1032887.peg.311, fig|6666666.1032887.peg.3597, fig|6666666.1032887.peg.578, fig|6666666.1032887.peg.34, fig|6666666.1032887.peg.3628, fig|6666666.1032887.peg.3627, fig|6666666.1032887.peg.3624, fig|6666666.1032887.peg.2130, fig|6666666.1032887.peg.2827, fig|6666666.1032887.peg.650, fig|6666666.1032887.peg.2123, fig|6666666.670881.peg.2389, fig|6666666.670881.peg.2569, fig|6666666.670881.peg.705, fig|6666666.670881.peg.1764, fig|6666666.670881.peg.1882, fig|6666666.670881.peg.1960, fig|6666666.670881.peg.2365, fig|6666666.670881.peg.910, fig|6666666.670881.peg.1723, fig|6666666.670881.peg.2464, fig|6666666.670881.peg.1138, fig|6666666.670881.peg.1137, fig|6666666.670881.peg.1163, fig|6666666.670881.peg.1773, fig|6666666.670881.peg.304, fig|6666666.670881.peg.1026, fig|6666666.670881.peg.1133, fig|6666666.670881.peg.1883, fig|6666666.670881.peg.430, fig|6666666.670881.peg.433